A KEGG organism pathway
Organism: Klebsiella ornithinolytica B6 (Prokaryotes > Bacteria > Enterobacteria > Klebsiella)
Derived from the reference map by orthology, which does not show that the pathway is active here.

[Genes]
* RORB6_17950: undecaprenyl-phosphate alpha-N-acetylglucosaminyl 1-phosphate transferase [K02851; EC 2.7.8.33, 2.7.8.35]

This pathway is O-Antigen repeat unit biosynthesis - Klebsiella ornithinolytica B6.
KEGG pathway ror00542
Class: Metabolism > Glycan biosynthesis and metabolism
